One subsystem of Model Exported from COBRA Toolbox (hongzhonglu/yeast_GEM_multi_omics_analysis), a genome-scale metabolic model of Saccharomyces cerevisiae S288C: 102 reactions and 19 genes.

1. ethanolamine kinase
   ATP + ethanolamine => ADP + H+ + O-phosphoethanolamine  (cytoplasm)
   Genes: EKI1 [YDR147W] or CKI1 [YLR133W]

2. glycerol-3-phosphate dehydrogenase (NAD)
   dihydroxyacetone phosphate + H+ + NADH => glycerol 3-phosphate + NAD  (cytoplasm)
   Genes: GPD1 [YDL022W] or GPD2 [YOL059W]

3. CDP-diacylglycerol synthase (1-16:0, 2-16:1), ER membrane
   H+ + phosphatidate (1-16:0, 2-16:1) + CTP <=> diphosphate + CDP-diacylglycerol (1-16:0, 2-16:1)  (cytoplasm)
   Genes: CDS1 [YBR029C]

4. PS synthase (1-16:0, 2-16:1), ER membrane
   CDP-diacylglycerol (1-16:0, 2-16:1) + L-serine => 2 H+ + CMP + phosphatidyl-L-serine (1-16:0, 2-16:1)  (cytoplasm)
   Genes: CHO1 [YER026C]
   Note: model.S(1281,1138) curated (PR #222)

5. CDP-diacylglycerol synthase (1-16:1, 2-16:1), ER membrane
   H+ + phosphatidate (1-16:1, 2-16:1) + CTP <=> diphosphate + CDP-diacylglycerol (1-16:1, 2-16:1)  (cytoplasm)
   Genes: CDS1 [YBR029C]

6. PS synthase (1-16:1, 2-16:1), ER membrane
   CDP-diacylglycerol (1-16:1, 2-16:1) + L-serine => 2 H+ + CMP + phosphatidyl-L-serine (1-16:1, 2-16:1)  (cytoplasm)
   Genes: CHO1 [YER026C]
   Note: model.S(1281,1139) curated (PR #222)

7. CDP-diacylglycerol synthase (1-18:0, 2-16:1), ER membrane
   H+ + phosphatidate (1-18:0, 2-16:1) + CTP <=> diphosphate + CDP-diacylglycerol (1-18:0, 2-16:1)  (cytoplasm)
   Genes: CDS1 [YBR029C]

8. PS synthase (1-18:0, 2-16:1), ER membrane
   CDP-diacylglycerol (1-18:0, 2-16:1) + L-serine => 2 H+ + CMP + phosphatidyl-L-serine (1-18:0, 2-16:1)  (cytoplasm)
   Genes: CHO1 [YER026C]
   Note: model.S(1281,1140) curated (PR #222)

9. CDP-diacylglycerol synthase (1-18:1, 2-16:1), ER membrane
   H+ + phosphatidate (1-18:1, 2-16:1) + CTP <=> diphosphate + CDP-diacylglycerol (1-18:1, 2-16:1)  (cytoplasm)
   Genes: CDS1 [YBR029C]

10. CDP-diacylglycerol synthase (1-16:0, 2-18:1), ER membrane
   H+ + phosphatidate (1-16:0, 2-18:1) + CTP <=> diphosphate + CDP-diacylglycerol (1-16:0, 2-18:1)  (cytoplasm)
   Genes: CDS1 [YBR029C]

11. PS synthase (1-16:0, 2-18:1), ER membrane
   CDP-diacylglycerol (1-16:0, 2-18:1) + L-serine => 2 H+ + CMP + phosphatidyl-L-serine (1-16:0, 2-18:1)  (cytoplasm)
   Genes: CHO1 [YER026C]
   Note: model.S(1281,1142) curated (PR #222)

12. CDP-diacylglycerol synthase (1-16:1, 2-18:1), ER membrane
   H+ + phosphatidate (1-16:1, 2-18:1) + CTP <=> diphosphate + CDP-diacylglycerol (1-16:1, 2-18:1)  (cytoplasm)
   Genes: CDS1 [YBR029C]

13. CDP-diacylglycerol synthase (1-18:0, 2-18:1), ER membrane
   H+ + phosphatidate (1-18:0, 2-18:1) + CTP <=> diphosphate + CDP-diacylglycerol (1-18:0, 2-18:1)  (cytoplasm)
   Genes: CDS1 [YBR029C]

14. PS synthase (1-18:0, 2-18:1), ER membrane
   CDP-diacylglycerol (1-18:0, 2-18:1) + L-serine => 2 H+ + CMP + phosphatidyl-L-serine (1-18:0, 2-18:1)  (cytoplasm)
   Genes: CHO1 [YER026C]
   Note: model.S(1281,1144) curated (PR #222)

15. CDP-diacylglycerol synthase (1-18:1, 2-18:1), ER membrane
   H+ + phosphatidate (1-18:1, 2-18:1) + CTP <=> diphosphate + CDP-diacylglycerol (1-18:1, 2-18:1)  (cytoplasm)
   Genes: CDS1 [YBR029C]

16. PS synthase (1-18:1, 2-18:1), ER membrane
   CDP-diacylglycerol (1-18:1, 2-18:1) + L-serine => 2 H+ + CMP + phosphatidyl-L-serine (1-18:1, 2-18:1)  (cytoplasm)
   Genes: CHO1 [YER026C]
   Note: model.S(1281,1145) curated (PR #222)

17. CDP-diacylglycerol synthase (1-16:0, 2-16:1), mitochondrial membrane
   phosphatidate (1-16:0, 2-16:1) + CTP + H+ <=> diphosphate + CDP-diacylglycerol (1-16:0, 2-16:1)  (cytoplasm)
   Genes: CDS1 [YBR029C]

18. phosphatidylglycerolphosphate synthase (1-16:0, 2-16:1), mitochondrial membrane
   CDP-diacylglycerol (1-16:0, 2-16:1) + glycerol 3-phosphate => CMP + 3-(3-sn-phosphatidyl)-sn-glycerol 1-phosphate (1-16:0, 2-16:1)  (cytoplasm)
   Genes: PGS1 [YCL004W]
   Note: model.S(1588,1228) curated (PR #222)

19. PGP phosphatase (1-16:0, 2-16:1), mitochondrial membrane
   3-(3-sn-phosphatidyl)-sn-glycerol 1-phosphate (1-16:0, 2-16:1) + H2O => 2 H+ + phosphatidylglycerol (1-16:0, 2-16:1) + phosphate  (cytoplasm)
   Genes: GEP4 [YHR100C]
   Note: model.S(1588,1234) curated (PR #222)

20. CL synthase (1-16:0, 2-16:1, 3-16:0, 4-16:1), mitochondrial membrane
   CDP-diacylglycerol (1-16:0, 2-16:1) + phosphatidylglycerol (1-16:0, 2-16:1) => 2 H+ + CMP + cardiolipin (1-16:0, 2-16:1, 3-16:0, 4-16:1)  (cytoplasm)
   Genes: CRD1 [YDL142C]
   Note: model.S(1588,1240) curated (PR #222)

21. CL (1-16:0, 2-16:1, 3-16:0, 4-16:1) phospholipase (3-position), mitochondrial membrane
   H2O + cardiolipin (1-16:0, 2-16:1, 3-16:0, 4-16:1) => H+ + palmitate + monolysocardiolipin (1-16:0, 2-16:1, 4-16:1)  (cytoplasm)
   Genes: CLD1 [YGR110W]

22. MLCL (1-16:0, 2-16:1, 4-16:1):PC (1-16:1, 2-16:1) acyltransferase, mitochondrial membrane
   monolysocardiolipin (1-16:0, 2-16:1, 4-16:1) + phosphatidylcholine (1-16:1, 2-16:1) <=> cardiolipin (1-16:0, 2-16:1, 3-16:1, 4-16:1) + 1-acylglycerophosphocholine (16:1)  (cytoplasm)
   Genes: TAZ1 [YPR140W]

23. MLCL (2-16:1, 3-16:1, 4-16:1):PC (1-16:1, 2-18:1) acyltransferase, mitochondrial membrane
   monolysocardiolipin (2-16:1, 3-16:1, 4-16:1) + phosphatidylcholine (1-16:1, 2-18:1) <=> cardiolipin (1-18:1, 2-16:1, 3-16:1, 4-16:1) + 1-acylglycerophosphocholine (16:1)  (cytoplasm)
   Genes: TAZ1 [YPR140W]

24. MLCL (1-18:1, 2-16:1, 4-16:1):PC (1-16:0, 2-16:1) acyltransferase, mitochondrial membrane
   monolysocardiolipin (1-18:1, 2-16:1, 4-16:1) + phosphatidylcholine (1-16:0, 2-16:1) <=> cardiolipin (1-18:1, 2-16:1, 3-16:1, 4-16:1) + 1-acylglycerophosphocholine (16:0)  (cytoplasm)
   Genes: TAZ1 [YPR140W]

25. MLCL (2-16:1, 3-16:1, 4-16:1):PC (1-16:0, 2-16:1) acyltransferase, mitochondrial membrane
   monolysocardiolipin (2-16:1, 3-16:1, 4-16:1) + phosphatidylcholine (1-16:0, 2-16:1) <=> cardiolipin (1-16:1, 2-16:1, 3-16:1, 4-16:1) + 1-acylglycerophosphocholine (16:0)  (cytoplasm)
   Genes: TAZ1 [YPR140W]

26. MLCL (1-16:1, 2-16:1, 4-16:1):PC (1-18:1, 2-16:1) acyltransferase, mitochondrial membrane
   monolysocardiolipin (1-16:1, 2-16:1, 4-16:1) + phosphatidylcholine (1-18:1, 2-16:1) <=> cardiolipin (1-16:1, 2-16:1, 3-16:1, 4-16:1) + 1-acylglycerophosphocholine (18:1)  (cytoplasm)
   Genes: TAZ1 [YPR140W]

27. MLCL (2-16:1, 3-18:1, 4-16:1):PC (1-18:1, 2-16:1) acyltransferase, mitochondrial membrane
   monolysocardiolipin (2-16:1, 3-18:1, 4-16:1) + phosphatidylcholine (1-18:1, 2-16:1) <=> cardiolipin (1-16:1, 2-16:1, 3-18:1, 4-16:1) + 1-acylglycerophosphocholine (18:1)  (cytoplasm)
   Genes: TAZ1 [YPR140W]

28. MLCL (1-16:1, 2-16:1, 4-16:1):PC (1-18:1, 2-18:1) acyltransferase, mitochondrial membrane
   monolysocardiolipin (1-16:1, 2-16:1, 4-16:1) + phosphatidylcholine (1-18:1, 2-18:1) <=> cardiolipin (1-16:1, 2-16:1, 3-18:1, 4-16:1) + 1-acylglycerophosphocholine (18:1)  (cytoplasm)
   Genes: TAZ1 [YPR140W]

29. MLCL (2-16:1, 3-18:1, 4-16:1):PC (1-18:1, 2-18:1) acyltransferase, mitochondrial membrane
   monolysocardiolipin (2-16:1, 3-18:1, 4-16:1) + phosphatidylcholine (1-18:1, 2-18:1) <=> cardiolipin (1-18:1, 2-16:1, 3-18:1, 4-16:1) + 1-acylglycerophosphocholine (18:1)  (cytoplasm)
   Genes: TAZ1 [YPR140W]

30. lysoPC acyltransferase (1-18:1, 2-16:1), mitochondrial membrane
   1-acylglycerophosphocholine (18:1) + palmitoleoyl-CoA(4-) => phosphatidylcholine (1-18:1, 2-16:1) + CoA  (cytoplasm)

31. lysoPC acyltransferase (1-18:1, 2-18:1), mitochondrial membrane
   1-acylglycerophosphocholine (18:1) + oleoyl-CoA => phosphatidylcholine (1-18:1, 2-18:1) + CoA  (cytoplasm)

32. MLCL (1-16:0, 2-18:1, 4-18:1):PC (1-16:0, 2-16:1) acyltransferase, mitochondrial membrane
   monolysocardiolipin (1-16:0, 2-18:1, 4-18:1) + phosphatidylcholine (1-16:0, 2-16:1) <=> cardiolipin (1-16:0, 2-18:1, 3-16:1, 4-18:1) + 1-acylglycerophosphocholine (16:0)  (cytoplasm)
   Genes: TAZ1 [YPR140W]

33. lysoPC acyltransferase (1-16:0, 2-16:1), mitochondrial membrane
   1-acylglycerophosphocholine (16:0) + palmitoleoyl-CoA(4-) => phosphatidylcholine (1-16:0, 2-16:1) + CoA  (cytoplasm)

34. lysoPC acyltransferase (1-16:0, 2-18:1), mitochondrial membrane
   1-acylglycerophosphocholine (16:0) + oleoyl-CoA => phosphatidylcholine (1-16:0, 2-18:1) + CoA  (cytoplasm)

35. lysoPC acyltransferase (1-16:1, 2-16:1), mitochondrial membrane
   1-acylglycerophosphocholine (16:1) + palmitoleoyl-CoA(4-) => phosphatidylcholine (1-16:1, 2-16:1) + CoA  (cytoplasm)

36. lysoPC acyltransferase (1-16:1, 2-18:1), mitochondrial membrane
   1-acylglycerophosphocholine (16:1) + oleoyl-CoA => phosphatidylcholine (1-16:1, 2-18:1) + CoA  (cytoplasm)

37. PG phospholipase C (1-16:0, 2-16:1), mitochondrial membrane
   H2O + phosphatidylglycerol (1-16:0, 2-16:1) => 2 H+ + glycerol 3-phosphate + diglyceride (1-16:0, 2-16:1)  (cytoplasm)
   Genes: PGC1 [YPL206C]
   Note: model.S(1588,1772) curated (PR #222)

38. CDP-diacylglycerol synthase (1-16:1, 2-16:1), mitochondrial membrane
   CTP + H+ + phosphatidate (1-16:1, 2-16:1) <=> diphosphate + CDP-diacylglycerol (1-16:1, 2-16:1)  (cytoplasm)
   Genes: CDS1 [YBR029C]

39. CL synthase (1-16:1, 2-16:1, 3-18:0, 4-16:1), mitochondrial membrane
   CDP-diacylglycerol (1-16:1, 2-16:1) + phosphatidylglycerol (1-18:0, 2-16:1) => 2 H+ + CMP + cardiolipin (1-16:1, 2-16:1, 3-18:0, 4-16:1)  (cytoplasm)
   Genes: CRD1 [YDL142C]
   Note: model.S(1588,1248) curated (PR #222)

40. CDP-diacylglycerol synthase (1-18:0, 2-16:1), mitochondrial membrane
   CTP + H+ + phosphatidate (1-18:0, 2-16:1) <=> diphosphate + CDP-diacylglycerol (1-18:0, 2-16:1)  (cytoplasm)
   Genes: CDS1 [YBR029C]

41. CDP-diacylglycerol synthase (1-18:1, 2-16:1), mitochondrial membrane
   CTP + H+ + phosphatidate (1-18:1, 2-16:1) <=> diphosphate + CDP-diacylglycerol (1-18:1, 2-16:1)  (cytoplasm)
   Genes: CDS1 [YBR029C]

42. CDP-diacylglycerol synthase (1-16:0, 2-18:1), mitochondrial membrane
   CTP + H+ + phosphatidate (1-16:0, 2-18:1) <=> diphosphate + CDP-diacylglycerol (1-16:0, 2-18:1)  (cytoplasm)
   Genes: CDS1 [YBR029C]

43. CL synthase (1-16:0, 2-18:1, 3-16:1, 4-18:1), mitochondrial membrane
   CDP-diacylglycerol (1-16:0, 2-18:1) + phosphatidylglycerol (1-16:1, 2-18:1) => 2 H+ + CMP + cardiolipin (1-16:0, 2-18:1, 3-16:1, 4-18:1)  (cytoplasm)
   Genes: CRD1 [YDL142C]
   Note: model.S(1588,1269) curated (PR #222)

44. CDP-diacylglycerol synthase (1-16:1, 2-18:1), mitochondrial membrane
   CTP + H+ + phosphatidate (1-16:1, 2-18:1) <=> diphosphate + CDP-diacylglycerol (1-16:1, 2-18:1)  (cytoplasm)
   Genes: CDS1 [YBR029C]

45. PS decarboxylase (1-16:0, 2-16:1), mitochondrial membrane
   phosphatidyl-L-serine (1-16:0, 2-16:1) => CO2 + phosphatidylethanolamine (1-16:0, 2-16:1)  (cytoplasm)
   Genes: PSD1 [YNL169C]
   Note: model.S(1588,1156) curated (PR #222)

46. PS decarboxylase (1-16:1, 2-16:1), mitochondrial membrane
   phosphatidyl-L-serine (1-16:1, 2-16:1) => CO2 + phosphatidylethanolamine (1-16:1, 2-16:1)  (cytoplasm)
   Genes: PSD1 [YNL169C]
   Note: model.S(1588,1157) curated (PR #222)

47. PS decarboxylase (1-18:0, 2-16:1), mitochondrial membrane
   phosphatidyl-L-serine (1-18:0, 2-16:1) => CO2 + phosphatidylethanolamine (1-18:0, 2-16:1)  (cytoplasm)
   Genes: PSD1 [YNL169C]
   Note: model.S(1588,1158) curated (PR #222)

48. PS decarboxylase (1-16:0, 2-18:1), mitochondrial membrane
   phosphatidyl-L-serine (1-16:0, 2-18:1) => CO2 + phosphatidylethanolamine (1-16:0, 2-18:1)  (cytoplasm)
   Genes: PSD1 [YNL169C]
   Note: model.S(1588,1160) curated (PR #222)

49. PS decarboxylase (1-18:0, 2-18:1), mitochondrial membrane
   phosphatidyl-L-serine (1-18:0, 2-18:1) => CO2 + phosphatidylethanolamine (1-18:0, 2-18:1)  (cytoplasm)
   Genes: PSD1 [YNL169C]
   Note: model.S(1588,1162) curated (PR #222)

50. PS decarboxylase (1-18:1, 2-18:1), mitochondrial membrane
   phosphatidyl-L-serine (1-18:1, 2-18:1) => CO2 + phosphatidylethanolamine (1-18:1, 2-18:1)  (cytoplasm)
   Genes: PSD1 [YNL169C]
   Note: model.S(1588,1163) curated (PR #222)

51. ethanolaminephosphotransferase (1-16:0, 2-16:1), ER membrane
   diglyceride (1-16:0, 2-16:1) + CDP-ethanolamine => H+ + CMP + phosphatidylethanolamine (1-16:0, 2-16:1)  (cytoplasm)
   Genes: EPT1 [YHR123W]

52. PE methyltransferase (1-16:0, 2-16:1), ER membrane
   phosphatidylethanolamine (1-16:0, 2-16:1) + S-adenosyl-L-methionine => H+ + S-adenosyl-L-homocysteine + phosphatidyl-N-methylethanolamine (1-16:0, 2-16:1)  (cytoplasm)
   Genes: CHO2 [YGR157W] or OPI3 [YJR073C]

53. phosphatidyl-N-methylethanolamine methyltransferase (1-16:0, 2-16:1), ER membrane
   S-adenosyl-L-methionine + phosphatidyl-N-methylethanolamine (1-16:0, 2-16:1) => H+ + S-adenosyl-L-homocysteine + phosphatidyl-N,N-dimethylethanolamine (1-16:0, 2-16:1)  (cytoplasm)
   Genes: OPI3 [YJR073C]

54. phosphatidyl-N,N-dimethylethanolamine methyltransferase (1-16:0, 2-16:1), ER membrane
   S-adenosyl-L-methionine + phosphatidyl-N,N-dimethylethanolamine (1-16:0, 2-16:1) => H+ + S-adenosyl-L-homocysteine + phosphatidylcholine (1-16:0, 2-16:1)  (cytoplasm)
   Genes: OPI3 [YJR073C]

55. ethanolaminephosphotransferase (1-16:1, 2-16:1), ER membrane
   diglyceride (1-16:1, 2-16:1) + CDP-ethanolamine => H+ + CMP + phosphatidylethanolamine (1-16:1, 2-16:1)  (cytoplasm)
   Genes: EPT1 [YHR123W]

56. PE methyltransferase (1-16:1, 2-16:1), ER membrane
   S-adenosyl-L-methionine + phosphatidylethanolamine (1-16:1, 2-16:1) => H+ + S-adenosyl-L-homocysteine + phosphatidyl-N-methylethanolamine (1-16:1, 2-16:1)  (cytoplasm)
   Genes: CHO2 [YGR157W] or OPI3 [YJR073C]

57. phosphatidyl-N-methylethanolamine methyltransferase (1-16:1, 2-16:1), ER membrane
   S-adenosyl-L-methionine + phosphatidyl-N-methylethanolamine (1-16:1, 2-16:1) => H+ + S-adenosyl-L-homocysteine + phosphatidyl-N,N-dimethylethanolamine (1-16:1, 2-16:1)  (cytoplasm)
   Genes: OPI3 [YJR073C]

58. phosphatidyl-N,N-dimethylethanolamine methyltransferase (1-16:1, 2-16:1), ER membrane
   S-adenosyl-L-methionine + phosphatidyl-N,N-dimethylethanolamine (1-16:1, 2-16:1) => H+ + S-adenosyl-L-homocysteine + phosphatidylcholine (1-16:1, 2-16:1)  (cytoplasm)
   Genes: OPI3 [YJR073C]

59. ethanolaminephosphotransferase (1-18:0, 2-16:1), ER membrane
   diglyceride (1-18:0, 2-16:1) + CDP-ethanolamine => H+ + CMP + phosphatidylethanolamine (1-18:0, 2-16:1)  (cytoplasm)
   Genes: EPT1 [YHR123W]

60. PE methyltransferase (1-18:0, 2-16:1), ER membrane
   S-adenosyl-L-methionine + phosphatidylethanolamine (1-18:0, 2-16:1) => H+ + S-adenosyl-L-homocysteine + phosphatidyl-N-methylethanolamine (1-18:0, 2-16:1)  (cytoplasm)
   Genes: CHO2 [YGR157W] or OPI3 [YJR073C]

61. phosphatidyl-N-methylethanolamine methyltransferase (1-18:0, 2-16:1), ER membrane
   S-adenosyl-L-methionine + phosphatidyl-N-methylethanolamine (1-18:0, 2-16:1) => H+ + S-adenosyl-L-homocysteine + phosphatidyl-N,N-dimethylethanolamine (1-18:0, 2-16:1)  (cytoplasm)
   Genes: OPI3 [YJR073C]

62. phosphatidyl-N,N-dimethylethanolamine methyltransferase (1-18:0, 2-16:1), ER membrane
   S-adenosyl-L-methionine + phosphatidyl-N,N-dimethylethanolamine (1-18:0, 2-16:1) => H+ + S-adenosyl-L-homocysteine + phosphatidylcholine (1-18:0, 2-16:1)  (cytoplasm)
   Genes: OPI3 [YJR073C]

63. ethanolaminephosphotransferase (1-18:1, 2-16:1), ER membrane
   diglyceride (1-18:1, 2-16:1) + CDP-ethanolamine => H+ + CMP + phosphatidylethanolamine (1-18:1, 2-16:1)  (cytoplasm)
   Genes: EPT1 [YHR123W]

64. PE methyltransferase (1-18:1, 2-16:1), ER membrane
   S-adenosyl-L-methionine + phosphatidylethanolamine (1-18:1, 2-16:1) => H+ + S-adenosyl-L-homocysteine + phosphatidyl-N-methylethanolamine (1-18:1, 2-16:1)  (cytoplasm)
   Genes: CHO2 [YGR157W] or OPI3 [YJR073C]

65. phosphatidyl-N-methylethanolamine methyltransferase (1-18:1, 2-16:1), ER membrane
   S-adenosyl-L-methionine + phosphatidyl-N-methylethanolamine (1-18:1, 2-16:1) => H+ + S-adenosyl-L-homocysteine + phosphatidyl-N,N-dimethylethanolamine (1-18:1, 2-16:1)  (cytoplasm)
   Genes: OPI3 [YJR073C]

66. phosphatidyl-N,N-dimethylethanolamine methyltransferase (1-18:1, 2-16:1), ER membrane
   S-adenosyl-L-methionine + phosphatidyl-N,N-dimethylethanolamine (1-18:1, 2-16:1) => H+ + S-adenosyl-L-homocysteine + phosphatidylcholine (1-18:1, 2-16:1)  (cytoplasm)
   Genes: OPI3 [YJR073C]

67. ethanolaminephosphotransferase (1-16:0, 2-18:1), ER membrane
   diglyceride (1-16:0, 2-18:1) + CDP-ethanolamine => H+ + CMP + phosphatidylethanolamine (1-16:0, 2-18:1)  (cytoplasm)
   Genes: EPT1 [YHR123W]

68. PE methyltransferase (1-16:0, 2-18:1), ER membrane
   S-adenosyl-L-methionine + phosphatidylethanolamine (1-16:0, 2-18:1) => H+ + S-adenosyl-L-homocysteine + phosphatidyl-N-methylethanolamine (1-16:0, 2-18:1)  (cytoplasm)
   Genes: CHO2 [YGR157W] or OPI3 [YJR073C]

69. phosphatidyl-N-methylethanolamine methyltransferase (1-16:0, 2-18:1), ER membrane
   S-adenosyl-L-methionine + phosphatidyl-N-methylethanolamine (1-16:0, 2-18:1) => H+ + S-adenosyl-L-homocysteine + phosphatidyl-N,N-dimethylethanolamine (1-16:0, 2-18:1)  (cytoplasm)
   Genes: OPI3 [YJR073C]

70. phosphatidyl-N,N-dimethylethanolamine methyltransferase (1-16:0, 2-18:1), ER membrane
   S-adenosyl-L-methionine + phosphatidyl-N,N-dimethylethanolamine (1-16:0, 2-18:1) => H+ + S-adenosyl-L-homocysteine + phosphatidylcholine (1-16:0, 2-18:1)  (cytoplasm)
   Genes: OPI3 [YJR073C]

71. ethanolaminephosphotransferase (1-16:1, 2-18:1), ER membrane
   diglyceride (1-16:1, 2-18:1) + CDP-ethanolamine => H+ + CMP + phosphatidylethanolamine (1-16:1, 2-18:1)  (cytoplasm)
   Genes: EPT1 [YHR123W]

72. PE methyltransferase (1-16:1, 2-18:1), ER membrane
   S-adenosyl-L-methionine + phosphatidylethanolamine (1-16:1, 2-18:1) => H+ + S-adenosyl-L-homocysteine + phosphatidyl-N-methylethanolamine (1-16:1, 2-18:1)  (cytoplasm)
   Genes: CHO2 [YGR157W] or OPI3 [YJR073C]

73. phosphatidyl-N-methylethanolamine methyltransferase (1-16:1, 2-18:1), ER membrane
   S-adenosyl-L-methionine + phosphatidyl-N-methylethanolamine (1-16:1, 2-18:1) => H+ + S-adenosyl-L-homocysteine + phosphatidyl-N,N-dimethylethanolamine (1-16:1, 2-18:1)  (cytoplasm)
   Genes: OPI3 [YJR073C]

74. phosphatidyl-N,N-dimethylethanolamine methyltransferase (1-16:1, 2-18:1), ER membrane
   S-adenosyl-L-methionine + phosphatidyl-N,N-dimethylethanolamine (1-16:1, 2-18:1) => H+ + S-adenosyl-L-homocysteine + phosphatidylcholine (1-16:1, 2-18:1)  (cytoplasm)
   Genes: OPI3 [YJR073C]

75. ethanolaminephosphotransferase (1-18:0, 2-18:1), ER membrane
   diglyceride (1-18:0, 2-18:1) + CDP-ethanolamine => H+ + CMP + phosphatidylethanolamine (1-18:0, 2-18:1)  (cytoplasm)
   Genes: EPT1 [YHR123W]

76. PE methyltransferase (1-18:0, 2-18:1), ER membrane
   S-adenosyl-L-methionine + phosphatidylethanolamine (1-18:0, 2-18:1) => H+ + S-adenosyl-L-homocysteine + phosphatidyl-N-methylethanolamine (1-18:0, 2-18:1)  (cytoplasm)
   Genes: CHO2 [YGR157W] or OPI3 [YJR073C]

77. phosphatidyl-N-methylethanolamine methyltransferase (1-18:0, 2-18:1), ER membrane
   S-adenosyl-L-methionine + phosphatidyl-N-methylethanolamine (1-18:0, 2-18:1) => H+ + S-adenosyl-L-homocysteine + phosphatidyl-N,N-dimethylethanolamine (1-18:0, 2-18:1)  (cytoplasm)
   Genes: OPI3 [YJR073C]

78. phosphatidyl-N,N-dimethylethanolamine methyltransferase (1-18:0, 2-18:1), ER membrane
   S-adenosyl-L-methionine + phosphatidyl-N,N-dimethylethanolamine (1-18:0, 2-18:1) => H+ + S-adenosyl-L-homocysteine + phosphatidylcholine (1-18:0, 2-18:1)  (cytoplasm)
   Genes: OPI3 [YJR073C]

79. ethanolaminephosphotransferase (1-18:1, 2-18:1), ER membrane
   diglyceride (1-18:1, 2-18:1) + CDP-ethanolamine => H+ + CMP + phosphatidylethanolamine (1-18:1, 2-18:1)  (cytoplasm)
   Genes: EPT1 [YHR123W]

80. PE methyltransferase (1-18:1, 2-18:1), ER membrane
   S-adenosyl-L-methionine + phosphatidylethanolamine (1-18:1, 2-18:1) => H+ + S-adenosyl-L-homocysteine + phosphatidyl-N-methylethanolamine (1-18:1, 2-18:1)  (cytoplasm)
   Genes: CHO2 [YGR157W] or OPI3 [YJR073C]

81. phosphatidyl-N-methylethanolamine methyltransferase (1-18:1, 2-18:1), ER membrane
   S-adenosyl-L-methionine + phosphatidyl-N-methylethanolamine (1-18:1, 2-18:1) => H+ + S-adenosyl-L-homocysteine + phosphatidyl-N,N-dimethylethanolamine (1-18:1, 2-18:1)  (cytoplasm)
   Genes: OPI3 [YJR073C]

82. phosphatidyl-N,N-dimethylethanolamine methyltransferase (1-18:1, 2-18:1), ER membrane
   S-adenosyl-L-methionine + phosphatidyl-N,N-dimethylethanolamine (1-18:1, 2-18:1) => H+ + S-adenosyl-L-homocysteine + phosphatidylcholine (1-18:1, 2-18:1)  (cytoplasm)
   Genes: OPI3 [YJR073C]

83. cholinephosphotransferase (1-16:0, 2-16:1), ER membrane
   diglyceride (1-16:0, 2-16:1) + CDP-choline => H+ + CMP + phosphatidylcholine (1-16:0, 2-16:1)  (cytoplasm)
   Genes: EPT1 [YHR123W] or CPT1 [YNL130C]

84. cholinephosphotransferase (1-16:1, 2-16:1), ER membrane
   diglyceride (1-16:1, 2-16:1) + CDP-choline => H+ + CMP + phosphatidylcholine (1-16:1, 2-16:1)  (cytoplasm)
   Genes: EPT1 [YHR123W] or CPT1 [YNL130C]

85. cholinephosphotransferase (1-18:0, 2-16:1), ER membrane
   diglyceride (1-18:0, 2-16:1) + CDP-choline => H+ + CMP + phosphatidylcholine (1-18:0, 2-16:1)  (cytoplasm)
   Genes: EPT1 [YHR123W] or CPT1 [YNL130C]

86. cholinephosphotransferase (1-18:1, 2-16:1), ER membrane
   diglyceride (1-18:1, 2-16:1) + CDP-choline => H+ + CMP + phosphatidylcholine (1-18:1, 2-16:1)  (cytoplasm)
   Genes: EPT1 [YHR123W] or CPT1 [YNL130C]

87. cholinephosphotransferase (1-16:0, 2-18:1), ER membrane
   diglyceride (1-16:0, 2-18:1) + CDP-choline => H+ + CMP + phosphatidylcholine (1-16:0, 2-18:1)  (cytoplasm)
   Genes: EPT1 [YHR123W] or CPT1 [YNL130C]

88. cholinephosphotransferase (1-16:1, 2-18:1), ER membrane
   diglyceride (1-16:1, 2-18:1) + CDP-choline => H+ + CMP + phosphatidylcholine (1-16:1, 2-18:1)  (cytoplasm)
   Genes: EPT1 [YHR123W] or CPT1 [YNL130C]

89. cholinephosphotransferase (1-18:0, 2-18:1), ER membrane
   diglyceride (1-18:0, 2-18:1) + CDP-choline => H+ + CMP + phosphatidylcholine (1-18:0, 2-18:1)  (cytoplasm)
   Genes: EPT1 [YHR123W] or CPT1 [YNL130C]

90. cholinephosphotransferase (1-18:1, 2-18:1), ER membrane
   diglyceride (1-18:1, 2-18:1) + CDP-choline => H+ + CMP + phosphatidylcholine (1-18:1, 2-18:1)  (cytoplasm)
   Genes: EPT1 [YHR123W] or CPT1 [YNL130C]

91. lysoPC acyltransferase (1-18:0, 2-16:1), mitochondrial membrane
   1-acylglycerophosphocholine (18:0) + palmitoleoyl-CoA(4-) => phosphatidylcholine (1-18:0, 2-16:1) + CoA  (cytoplasm)

92. lysoPC acyltransferase (1-18:0, 2-18:1), mitochondrial membrane
   1-acylglycerophosphocholine (18:0) + oleoyl-CoA => phosphatidylcholine (1-18:0, 2-18:1) + CoA  (cytoplasm)

93. LPC phospholipase B (16:0), ER membrane
   H2O + 1-acylglycerophosphocholine (16:0) => H+ + palmitate + sn-glycero-3-phosphocholine  (cytoplasm)
   Genes: NTE1 [YML059C]

94. PI phospholipase B (1-18:0, 2-16:1), cell envelope
   1-phosphatidyl-1D-myo-inositol (1-18:0, 2-16:1) + H2O => H+ + palmitoleate + 1-acylglycerophosphoinositol (18:0)  (cytoplasm)
   Genes: PLB3 [YOL011W]

95. PI phospholipase B (1-18:1, 2-16:1), cell envelope
   1-phosphatidyl-1D-myo-inositol (1-18:1, 2-16:1) + H2O => H+ + palmitoleate + 1-acylglycerophosphoinositol (18:1)  (cytoplasm)
   Genes: PLB3 [YOL011W]

96. PI phospholipase B (1-16:1, 2-18:1), cell envelope
   1-phosphatidyl-1D-myo-inositol (1-16:1, 2-18:1) + H2O => H+ + oleate + 1-acylglycerophosphoinositol (16:1)  (cytoplasm)
   Genes: PLB3 [YOL011W]

97. LPI phospholipase B (16:1), cell envelope
   H2O + 1-acylglycerophosphoinositol (16:1) => 2 H+ + palmitoleate + 1-(sn-glycero-3-phospho)-1D-myo-inositol  (cytoplasm)
   Genes: PLB3 [YOL011W]
   Note: model.S(600,1753) curated (PR #222)

98. PG phospholipase C (1-16:1, 2-16:1), mitochondrial membrane
   H2O + phosphatidylglycerol (1-16:1, 2-16:1) => 2 H+ + glycerol 3-phosphate + diglyceride (1-16:1, 2-16:1)  (cytoplasm)
   Genes: PGC1 [YPL206C]
   Note: model.S(1588,1773) curated (PR #222)

99. PG phospholipase C (1-18:0, 2-16:1), mitochondrial membrane
   H2O + phosphatidylglycerol (1-18:0, 2-16:1) => 2 H+ + glycerol 3-phosphate + diglyceride (1-18:0, 2-16:1)  (cytoplasm)
   Genes: PGC1 [YPL206C]
   Note: model.S(1588,1774) curated (PR #222)

100. PG phospholipase C (1-18:1, 2-16:1), mitochondrial membrane
   H2O + phosphatidylglycerol (1-18:1, 2-16:1) => 2 H+ + glycerol 3-phosphate + diglyceride (1-18:1, 2-16:1)  (cytoplasm)
   Genes: PGC1 [YPL206C]
   Note: model.S(1588,1775) curated (PR #222)

101. PG phospholipase C (1-16:0, 2-18:1), mitochondrial membrane
   H2O + phosphatidylglycerol (1-16:0, 2-18:1) => 2 H+ + glycerol 3-phosphate + diglyceride (1-16:0, 2-18:1)  (cytoplasm)
   Genes: PGC1 [YPL206C]
   Note: model.S(1588,1776) curated (PR #222)

102. PG phospholipase C (1-16:1, 2-18:1), mitochondrial membrane
   H2O + phosphatidylglycerol (1-16:1, 2-18:1) => 2 H+ + glycerol 3-phosphate + diglyceride (1-16:1, 2-18:1)  (cytoplasm)
   Genes: PGC1 [YPL206C]
   Note: model.S(1588,1777) curated (PR #222)

Subsystem: Glycerophospholipid metabolism